1633135.0 (lanl/friendlyNets): Reactions with no subsystem (part 1 of 2)
Organism: Desulfosporosinus cupriresistens
229 reactions and 228 genes.

reaction | equation | compartment | EC | gene rule | PMID
rxn10298_c0: palmitoyl-lipoteichoic acid synthesis (n=24), linked, glucose substituted | 24 UDP-glucose + Palmitoyllipoteichoic acid (n=24), linked, unsubstituted <-> 24 UDP + Palmitoyllipoteichoic acid (n=24), linked, glucose substituted | cytosol | 2.4.1.52 | WP_068962620.1 | -
rxn05250_c0: FACOAL160(ISO) | fa6 + ATP + CoA -> AMP + fa6coa + PPi | cytosol | 6.2.1.3 | WP_083236963.1 | -
rxn02632_c0: (S,S)-Butane-2,3-diol:NAD+ oxidoreductase | NAD + (S,S)-2,3-Butanediol <-> NADH + (S)-Acetoin + H+ | cytosol | - | WP_068964442.1 or WP_068964444.1 | -
rxn13783_c0: DNA replication | -> DNA replication | cytosol | - | (WP_068964536.1 and WP_068963586.1 and WP_068965022.1 and WP_242877395.1 and WP_068962538.1 and WP_068964820.1 and WP_207647224.1 and WP_009617259.1 and WP_068964318.1 and WP_068966769.1 and WP_068963590.1 and WP_068964821.1 and WP_068963587.1 and (WP_068966676.1 or WP_176716300.1) and WP_068963606.1 and WP_068963597.1) or WP_068962802.1 or WP_068964252.1 or WP_068963367.1 | -
bio1: biomass | 0.00309563 glycerol teichoic acid (n=45), linked, unsubstituted + 0.0251172 Phosphatidylglycerol dioctadecanoyl + 0.00719528 Heme + 0.0251172 Stearoylcardiolipin (B. subtilis) + 0.00309563 glycerol teichoic acid (n=45), linked, D-ala substituted + 0.00309563 tcam + 0.00309563 Stearoyllipoteichoic acid (n=24), linked, D-alanine substituted + 0.00309563 glycerol teichoic acid (n=45), linked, glucose substituted + 0.0116907 dGTP + 0.00719528 S-Adenosyl-L-methionine + 0.409331 Glycine + 0.176189 L-Phenylalanine + RNA transcription + Protein biosynthesis + 0.00719528 Siroheme + 0.161028 L-Proline + 0.00719528 Calomide + 0.00719528 Mn2+ + 0.00719528 Tetrahydrofolate + 0.00719528 FAD + 0.0544956 L-Tryptophan + 0.0151845 TTP + 0.0424026 GTP + 0.11104 L-Tyrosine + 0.186842 L-Threonine + 0.00309563 Stearoyllipoteichoic acid (n=24), linked, unsubstituted + 0.267561 L-Alanine + 0.00719528 Sulfate + 0.0261242 CTP + 0.00309563 Stearoyllipoteichoic acid (n=24), linked, glucose substituted + 0.261005 L-Glutamine + 0.0251172 phosphatidylethanolamine dioctadecanoyl + 41.2914 ATP + 0.00719528 NADP + 0.056954 L-Cysteine + 0.00719528 Fe2+ + 0.00719528 BIOT + 0.193398 L-Arginine + 0.00719528 Putrescine + 0.34746 L-Leucine + 0.00719528 UDP-N-acetylglucosamine + 0.00719528 CoA + 0.00719528 ACP + 0.00719528 Spermidine + 0.00309563 Stearoyllipoteichoic acid (n=24), linked, N-acetyl-D-glucosamine + 0.148326 L-Aspartate + 0.00719528 TPP + 0.00719528 Mg + 0.00309563 Bactoprenyl diphosphate + 0.00719528 NAD + DNA replication + 0.261005 L-Glutamate + 0.00309563 Peptidoglycan polymer (n subunits) + 0.0151845 dATP + 0.00719528 FMN + 0.00719528 Ca2+ + 0.00719528 K+ + 0.216753 L-Serine + 0.00719528 GSH + 0.00719528 Zn2+ + 0.00719528 Menaquinone 8 + 0.307716 L-Valine + 0.148326 L-Asparagine + 41.257 H+ + 0.0819482 L-Histidine + 0.113498 L-Methionine + 0.00719528 Cl- + 0.0116907 dCTP + 0.00719528 Riboflavin + 0.270429 L-Isoleucine + 0.0282247 UTP + 0.00719528 5-Methyltetrahydrofolate + 0.00719528 fe3 + 0.323695 L-Lysine + 0.00719528 10-Formyltetrahydrofolate + 0.00719528 Ubiquinone-8 + 0.00719528 Co2+ + 0.00719528 Cu2+ + 0.00719528 Pyridoxal phosphate + 0.00719528 2-Demethylmenaquinone 8 -> Biomass + 0.00719528 Cobinamide + 41.2498 Phosphate + 0.00719528 apo-ACP + 0.00719528 Dimethylbenzimidazole + 41.257 ADP + 0.0123825 Peptidoglycan polymer (n-1 subunits) + 45.354 H2O + 0.184897 PPi | cytosol | - | - | -
rxn10199_c0: Peptidoglycan subunit synthesis | Peptidoglycan polymer (n-1 subunits) + Undecaprenyl-diphospho-N-acetylmuramoyl--N-acetylglucosamine-L-ala-D-glu-meso-2-6-diaminopimeloyl-D-ala-D-ala <-> Bactoprenyl diphosphate + Peptidoglycan polymer (n subunits) | cytosol | - | WP_068964362.1 or WP_068965312.1 | -
rxn10195_c0: Teichoic acid (glucose substituted) export | Prenol-45n teichoic acid-glucose substituted + Peptidoglycan polymer (n-1 subunits) -> H+ + Undecaprenylphosphate + glycerol teichoic acid (n=45), linked, glucose substituted | cytosol | 3.6.3.40 | - | -
rxn10194_c0: Teichoic acid (unsubstituted) export | Prenol-45n teichoic acid + Peptidoglycan polymer (n-1 subunits) -> H+ + Undecaprenylphosphate + glycerol teichoic acid (n=45), linked, unsubstituted | cytosol | 3.6.3.40 | - | -
rxn10196_c0: Teichoic acid (D-alanine substituted) export | Prenol-45n teichoic acid-alanine substituted + Peptidoglycan polymer (n-1 subunits) -> H+ + Undecaprenylphosphate + glycerol teichoic acid (n=45), linked, D-ala substituted | cytosol | 3.6.3.40 | - | -
rxn12637_c0: aminopeptidase | H2O + gly-asp-L <-> Glycine + L-Aspartate | cytosol | 3.4.13.18 | WP_068962602.1 or WP_068962602.1 or WP_068963089.1 or WP_068962879.1 or WP_068963423.1 | -
rxn12846_c0: Gly-Phe aminopeptidase | Gly-Phe + H2O <-> L-Phenylalanine + Glycine | cytosol | 3.4.11.2 | WP_068962602.1 or WP_068962602.1 or WP_068963089.1 or WP_068962879.1 or WP_068963423.1 | -
rxn12641_c0: aminopeptidase | H2O + L-alanylglycine <-> L-Alanine + Glycine | cytosol | 3.4.13.18 | WP_068962602.1 or WP_068962602.1 or WP_068963089.1 or WP_068962879.1 or WP_068963423.1 | -
rxn12847_c0: Gly-Try aminopeptidase | Gly-Tyr + H2O <-> L-Tyrosine + Glycine | cytosol | 3.4.11.2 | WP_068962602.1 or WP_068962602.1 or WP_068963089.1 or WP_068962879.1 or WP_068963423.1 | -
rxn12646_c0: aminopeptidase | Gly-Gln + H2O <-> Glycine + L-Glutamine | cytosol | 3.4.13.18 | WP_068962602.1 or WP_068962602.1 or WP_068963089.1 or WP_068962879.1 or WP_068963423.1 | -
rxn12844_c0: Gly-Cys aminopeptidase | Gly-Cys + H2O <-> Glycine + L-Cysteine | cytosol | 3.4.11.2 | WP_068962602.1 or WP_068962602.1 or WP_068963089.1 or WP_068962879.1 or WP_068963423.1 | -
rxn12634_c0: methionyl aminopeptidase | gly-glu-L + H2O <-> L-Glutamate + Glycine | cytosol | - | WP_068962602.1 or WP_068962602.1 or WP_068963089.1 or WP_068962879.1 or WP_068963423.1 | -
rxn01210_c0: 10-Formyltetrahydrofolate:L-glutamate ligase (ADP-forming) | 10-Formyltetrahydrofolate + ATP + L-Glutamate -> 10-Formyl-THF-L-glutamate + ADP + Phosphate + H+ | cytosol | 6.3.2.12, 6.3.2.17 | WP_068964993.1 and WP_068964993.1 | -
rxn12640_c0: methionyl aminopeptidase | H2O + ala-L-glu-L <-> L-Glutamate + L-Alanine | cytosol | - | WP_068962602.1 or WP_068962602.1 or WP_068963089.1 or WP_068962879.1 or WP_068963423.1 | -
rxn02792_c0: gamma-glutamyltranspeptidase family protein | L-Glutamate + H+ + L-3-Cyanoalanine -> gamma-Glutamyl-3-aminopropiononitrile + H2O + CO2 | cytosol | 2.3.2.2 | WP_068962914.1 | -
rxn12644_c0: methionyl aminopeptidase | H2O + ala-L-Thr-L <-> L-Threonine + L-Alanine | cytosol | - | WP_068962602.1 or WP_068962602.1 or WP_068963089.1 or WP_068962879.1 or WP_068963423.1 | -
rxn12639_c0: aminopeptidase | Ala-Gln + H2O <-> L-Alanine + L-Glutamine | cytosol | 3.4.13.18 | WP_068962602.1 or WP_068962602.1 or WP_068963089.1 or WP_068962879.1 or WP_068963423.1 | -
rxn12633_c0: aminopeptidase | H2O + ala-L-asp-L <-> L-Alanine + L-Aspartate | cytosol | 3.4.13.18 | WP_068962602.1 or WP_068962602.1 or WP_068963089.1 or WP_068962879.1 or WP_068963423.1 | -
rxn12642_c0: aminopeptidase | Ala-His + H2O <-> L-Alanine + L-Histidine | cytosol | 3.4.13.18 | WP_068962602.1 or WP_068962602.1 or WP_068963089.1 or WP_068962879.1 or WP_068963423.1 | -
rxn12636_c0: methionyl aminopeptidase | met-L-ala-L + H2O + H+ <-> L-Alanine + L-Methionine | cytosol | - | WP_068962602.1 or WP_068962602.1 or WP_068963089.1 or WP_068962879.1 or WP_068963423.1 | -
rxn12635_c0: aminopeptidase | H2O + Gly-Met <-> Glycine + L-Methionine | cytosol | 3.4.13.18 | WP_068962602.1 or WP_068962602.1 or WP_068963089.1 or WP_068962879.1 or WP_068963423.1 | -
rxn12845_c0: Gly-Leu aminopeptidase | Gly-Leu + H2O <-> Glycine + L-Leucine | cytosol | 3.4.11.2 | WP_068962602.1 or WP_068962602.1 or WP_068963089.1 or WP_068962879.1 or WP_068963423.1 | -
rxn12645_c0: methionyl aminopeptidase | H2O + gly-asn-L <-> Glycine + L-Asparagine | cytosol | - | WP_068962602.1 or WP_068962602.1 or WP_068963089.1 or WP_068962879.1 or WP_068963423.1 | -
rxn10287_c0: anteisopentadecanoyl-UDP-glucosyltransferase (monoglucosyl) | 1,2-Dianteisopentadecanoyl-sn-glycerol + UDP-glucose <-> UDP + Monoglucosyl-1,2 dianteisopentadecanoylglycerol | cytosol | - | WP_068962660.1 or WP_068963690.1 or WP_068966568.1 | -
rxn10278_c0: anteisopentadecanoyl-UDP-glucosyltransferase (diglucosyl) | Monoglucosyl-1,2 dianteisopentadecanoylglycerol + UDP-glucose <-> Diglucosyl-1,2 dianteisopentadecanoylglycerol + UDP | cytosol | - | WP_068962660.1 or WP_068963690.1 or WP_068966568.1 | -
rxn10126_c0: succinate dehyrdogenase | FADH2 + Ubiquinone-8 -> FAD + H+ + Ubiquinol-8 | cytosol | - | WP_068964918.1 | -
rxn08084_c0: 1-tetradecanoyl-sn-glycerol 3-phosphate O-acyltransferase (n-C14:0) | Myristoyl-ACP + 1-tetradecanoyl-sn-glycerol 3-phosphate + H+ -> ACP + 1,2-ditetradecanoyl-sn-glycerol 3-phosphate | cytosol | 2.3.1.51 | WP_068962377.1 or WP_068966520.1 or WP_068964788.1 | -
rxn08017_c0: acyl-[acyl-carrier-protein] synthetase  (n-C16:1) | hexadecenoate + ATP + ACP -> Hexadecenoyl-ACP + PPi + AMP + 2 H+ | cytosol | 6.2.1.20 | WP_068962453.1 or WP_009620329.1 | -
rxn08020_c0: laurate-[acyl-carrier-protein] ligase | ddca + ATP + ACP -> PPi + AMP + H+ + Dodecanoyl-ACP | cytosol | 6.2.1.20 | WP_068962453.1 or WP_009620329.1 | -
rxn08546_c0: glycerol-3-phosphate acyltransferase (C12:0) | Glycerol-3-phosphate + Dodecanoyl-ACP -> 1-dodecanoyl-sn-glycerol 3-phosphate + ACP | cytosol | 2.3.1.15 | WP_068962453.1 or WP_009620329.1 | -
rxn08015_c0: acyl-[acyl-carrier-protein] synthetase  (n-C14:1) | tetradecenoate + ATP + ACP -> PPi + AMP + 2 H+ + Tetradecenoyl-ACP | cytosol | 6.2.1.20 | WP_068962453.1 or WP_009620329.1 | -
rxn08548_c0: glycerol-3-phosphate acyltransferase (C14:1) | Tetradecenoyl-ACP + 2 H+ + Glycerol-3-phosphate -> 1-tetradec-7-enoyl-sn-glycerol 3-phosphate + ACP | cytosol | 2.3.1.15 | WP_068962453.1 or WP_009620329.1 | -
rxn08307_c0: CDP-diacylglycerol synthetase (n-C14:0) | CTP + 1,2-ditetradecanoyl-sn-glycerol 3-phosphate -> PPi + H+ + CDP-1,2-ditetradecanoylglycerol | cytosol | 2.7.7.41 | WP_068964525.1 | -
rxn09206_c0: Phosphatidylserine syntase (n-C14:0) | CDP-1,2-ditetradecanoylglycerol + L-Serine -> phosphatidylserine ditetradecanoyl + CMP + 2 H+ | cytosol | 2.7.8.8 | WP_068965884.1 | -
rxn09198_c0: Phosphatidylserine decarboxylase (n-C14:0) | 2 H+ + phosphatidylserine ditetradecanoyl -> phosphatidylethanolamine ditetradecanoyl + CO2 | cytosol | 4.1.1.65 | WP_068965289.1 or WP_068965859.1 | -
rxn09109_c0: Phosphatidylglycerol synthase (n-C14:0) | Glycerol-3-phosphate + CDP-1,2-ditetradecanoylglycerol <-> Phosphatidylglycerophosphate ditetradecanoyl + CMP | cytosol | 2.7.8.5 | WP_068963835.1 | -
rxn05377_c0: 12-methyl-3-hydroxy-tetra-decanoyl-ACP hydro-lyase | 12-methyl-3-hydroxy-tetra-decanoyl-ACP <-> 12-methyl-trans-tetra-dec-2-enoyl-ACP + H2O | cytosol | 4.2.1.0 | WP_068962619.1 | -
rxn00816_c0: Lactose galactohydrolase | LACT + H2O <-> D-Glucose + Galactose | cytosol | 3.2.1.108, 3.2.1.23 | WP_068966378.1 | -
rxn08933_c0: Maltodextrin glucosidase (maltotetraose) | H2O + Maltotetraose <-> D-Glucose + Amylotriose | cytosol | - | WP_068964540.1 | -
rxn08936_c0: Maltodextrin glucosidase (maltoheptaose) | Maltoheptaose + H2O <-> D-Glucose + Maltohexaose | cytosol | - | WP_068964540.1 | -
rxn08129_c0: Amylomaltase (maltohexaose) | Maltose + Maltohexaose <-> D-Glucose + Maltoheptaose | cytosol | 2.4.1.25 | WP_068963767.1 | -
rxn08942_c0: Maltodextrin phosphorylase (maltohexaose) | Phosphate + Maltohexaose <-> Glucose-1-phosphate + Maltopentaose | cytosol | - | WP_068963771.1 | -
rxn08941_c0: Maltodextrin phosphorylase (maltopentaose) | Maltopentaose + Phosphate <-> Glucose-1-phosphate + Maltotetraose | cytosol | - | WP_068963771.1 | -
rxn05740_c0: 1,4-alpha-glucan-branching enzyme | Phosphate + Glycogen <-> Glucose-1-phosphate + glycogen(n-1) | cytosol | - | WP_068963771.1 | -
rxn08615_c0: glycogen synthase (ADPGlc) | glycogen(n-1) + ADPglucose <-> Glycogen + ADP | cytosol | 2.4.1.21 | WP_068963768.1 | -
rxn08296_c0: diacylglycerol kinase (n-C14:1) | 1,2-Diacyl-sn-glycerol ditetradec-7-enoyl + ATP -> 1,2-ditetradec-7-enoyl-sn-glycerol 3-phosphate + ADP | cytosol | 2.7.1.107 | WP_068962848.1 | -
rxn08308_c0: CDP-diacylglycerol synthetase (n-C14:1) | CTP + 1,2-ditetradec-7-enoyl-sn-glycerol 3-phosphate -> CDP-1,2-ditetradec-7-enoylglycerol + PPi + H+ | cytosol | 2.7.7.41 | WP_068964525.1 | -
rxn09110_c0: Phosphatidylglycerol synthase (n-C14:1) | Glycerol-3-phosphate + CDP-1,2-ditetradec-7-enoylglycerol <-> Phosphatidylglycerophosphate ditetradec-7-enoyl + CMP | cytosol | 2.7.8.5 | WP_068963835.1 | -
rxn09207_c0: Phosphatidylserine syntase (n-C14:1) | L-Serine + CDP-1,2-ditetradec-7-enoylglycerol -> CMP + 2 H+ + phosphatidylserine ditetradec-7-enoyl | cytosol | 2.7.8.8 | WP_068965884.1 | -
rxn09199_c0: Phosphatidylserine decarboxylase (n-C14:1) | phosphatidylserine ditetradec-7-enoyl + 2 H+ -> phosphatidylethanolamine ditetradec-7-enoyl + CO2 | cytosol | 4.1.1.65 | WP_068965289.1 or WP_068965859.1 | -
rxn10254_c0: anteisoheptadecanoyl-Diacylglycerol kinase | 1,2-Dianteisoheptadecanoyl-sn-glycerol + ATP <-> 1,2-dianteisoheptadecanoyl-sn-glycerol 3-phosphate + ADP | cytosol | 2.7.1.107 | WP_068962848.1 | -
rxn10221_c0: anteisoheptadecanoyl-phosphatidate cytidylyltransferase | CTP + 1,2-dianteisoheptadecanoyl-sn-glycerol 3-phosphate -> PPi + H+ + CDP-1,2-dianteisoheptadecanoylglycerol | cytosol | 2.7.7.41 | WP_068964525.1 | -
rxn10227_c0: anteisoheptadecanoyl-CDPdiacylglycerol-serine O-phosphatidyltransferase | CDP-1,2-dianteisoheptadecanoylglycerol + L-Serine -> Dianteisoheptadecanoylphosphatidylserine + CMP + 2 H+ | cytosol | 2.7.8.8 | WP_068965884.1 | -
rxn10233_c0: anteisoheptadecanoyl-phosphatidylserine decarboxylase | 2 H+ + Dianteisoheptadecanoylphosphatidylserine -> Dianteisoheptadecanoylphosphatidylethanolamine + CO2 | cytosol | 4.1.1.65 | WP_068965289.1 or WP_068965859.1 | -
rxn10260_c0: anteisoheptadecanoyl-CDPdiacylglycerol:sn-glycerol-3-phosphate 3-phosphatidyltransferase | Glycerol-3-phosphate + CDP-1,2-dianteisoheptadecanoylglycerol <-> Dianteisoheptadecanoylphosphatidylglycerophosphate + CMP | cytosol | 2.7.8.5 | WP_068963835.1 | -
rxn05733_c0: O3-acetyl-L-serine:thiosulfate 2-amino-2-carboxyethyltransferase (reducing, L-cysteine-forming) | H2S2O3 + O-Acetyl-L-serine + trdrd -> Acetate + Sulfite + H+ + L-Cysteine + trdox | cytosol | 2.5.1.47, 2.5.1.49 | WP_068963874.1 or WP_068964183.1 or WP_068963470.1 | -
rxn00265_c0: citrate oxaloacetate-lyase (forming acetate from the pro-S carboxymethyl group of citrate) | Citrate <-> Acetate + Oxaloacetate | cytosol | 4.1.3.6 | WP_068963674.1 or WP_141694263.1 or WP_068963705.1 | -
rxn05390_c0: 7-methyl-3-hydroxy-octanoyl-ACP hydro-lyase | 7-methyl-3-hydroxy-octanoyl-ACP <-> 7-methyl-trans-oct-2-enoyl-ACP + H2O | cytosol | 4.2.1.0 | WP_068962619.1 | -
rxn10284_c0: anteisoheptadecanoyl-UDP-glucosyltransferase (monoglucosyl) | UDP-glucose + 1,2-Dianteisoheptadecanoyl-sn-glycerol <-> Monoglucosyl-1,2 dianteisoheptadecanoylglycerol + UDP | cytosol | - | WP_068962660.1 or WP_068963690.1 or WP_068966568.1 | -
rxn10275_c0: anteisoheptadecanoyl-UDP-glucosyltransferase (diglucosyl) | UDP-glucose + Monoglucosyl-1,2 dianteisoheptadecanoylglycerol <-> Diglucosyl-1,2 dianteisoheptadecanoylglycerol + UDP | cytosol | - | WP_068962660.1 or WP_068963690.1 or WP_068966568.1 | -
rxn10060_c0: NAD kinase (dTTP) | TTP + NAD -> dTDP + NADP + H+ | cytosol | 2.7.1.23 | WP_068966180.1 | -
rxn10307_c0: palmitoyl-lipoteichoic acid synthesis (n=24), linked, N-acetylglucosamine substituted | 24 UDP-N-acetylglucosamine + Palmitoyllipoteichoic acid (n=24), linked, unsubstituted <-> Palmitoyllipoteichoic acid (n=24), linked, N-acetyl-D-glucosamine + 24 UDP | cytosol | 2.7.8.- | WP_068962868.1 | -
rxn12638_c0: methionyl aminopeptidase | gly-pro-L + H2O -> L-Proline + Glycine | cytosol | - | WP_068962602.1 or WP_068962602.1 or WP_068963089.1 or WP_068962879.1 or WP_068963423.1 | -
rxn13741_c0: proline oxidase | L-Proline + Ubiquinone-8 -> H+ + 1-Pyrroline-5-carboxylate + Ubiquinol-8 | cytosol | 1.5.1.2 | - | -
rxn05248_c0: FACOAL150(anteiso) | fa4 + ATP + CoA -> fa4coa + PPi + AMP | cytosol | 6.2.1.3 | WP_083236963.1 | -
rxn05938_c0: pyruvate ferredoxin oxidoreductase | Reducedferredoxin + CO2 + Acetyl-CoA + H+ <-> Oxidizedferredoxin + CoA + Pyruvate | cytosol | 1.2.7.1 | WP_141694218.1 or WP_083236873.1 or WP_068963601.1 or WP_068963600.1 | -
rxn00460_c0: UTP:pyruvate 2-O-phosphotransferase | UTP + Pyruvate -> UDP + Phosphoenolpyruvate + H+ | cytosol | 2.7.1.40 | WP_068964106.1 or WP_068965980.1 | -
rxn00411_c0: CTP:pyruvate 2-O-phosphotransferase | Pyruvate + CTP -> Phosphoenolpyruvate + H+ + CDP | cytosol | 2.7.1.40 | WP_068964106.1 or WP_068965980.1 | -
rxn05939_c0: 2-oxoglutarate synthase (rev) | Succinyl-CoA + CO2 + H+ + Reducedferredoxin <-> CoA + 2-Oxoglutarate + Oxidizedferredoxin | cytosol | 1.2.7.3 | WP_068964468.1 | -
rxn10256_c0: isopentadecanoyl-Diacylglycerol kinase | 1,2-Diisopentadecanoyl-sn-glycerol + ATP <-> 1,2-diisopentadecanoyl-sn-glycerol 3-phosphate + ADP | cytosol | 2.7.1.107 | WP_068962848.1 | -
rxn10223_c0: isopentadecanoyl-phosphatidate cytidylyltransferase | CTP + 1,2-diisopentadecanoyl-sn-glycerol 3-phosphate -> PPi + H+ + CDP-1,2-diisopentadecanoylglycerol | cytosol | 2.7.7.41 | WP_068964525.1 | -
rxn10262_c0: isopentadecanoyl-CDPdiacylglycerol:sn-glycerol-3-phosphate 3-phosphatidyltransferase | Glycerol-3-phosphate + CDP-1,2-diisopentadecanoylglycerol <-> Diisopentadecanoylphosphatidylglycerophosphate + CMP | cytosol | 2.7.8.5 | WP_068963835.1 | -
rxn10229_c0: isopentadecanoyl-CDPdiacylglycerol-serine O-phosphatidyltransferase | L-Serine + CDP-1,2-diisopentadecanoylglycerol -> CMP + 2 H+ + Diisopentadecanoylphosphatidylserine | cytosol | 2.7.8.8 | WP_068965884.1 | -
rxn10235_c0: isopentadecanoyl-phosphatidylserine decarboxylase | Diisopentadecanoylphosphatidylserine + 2 H+ -> Diisopentadecanoylphosphatidylethanolamine + CO2 | cytosol | 4.1.1.65 | WP_068965289.1 or WP_068965859.1 | -
rxn10314_c0: anteisopentadecanoyl-lipoteichoic acid synthesis (n=24), linked, N-acetylglucosamine substituted | Anteisopentadecanoyllipoteichoic acid (n=24), linked, unsubstituted + 24 UDP-N-acetylglucosamine <-> Anteisopentadecanoyllipoteichoic acid (n=24), linked, N-acetyl-D-glucosamine + 24 UDP | cytosol | 2.7.8.- | WP_068962868.1 | -
rxn08300_c0: diacylglycerol kinase (n-C18:1) | 1,2-Diacyl-sn-glycerol dioctadec-11-enoyl + ATP <-> 1,2-dioctadec-11-enoyl-sn-glycerol 3-phosphate + ADP | cytosol | 2.7.1.107 | WP_068962848.1 | -
rxn08312_c0: CDP-diacylglycerol synthetase (n-C18:1) | CTP + 1,2-dioctadec-11-enoyl-sn-glycerol 3-phosphate -> PPi + H+ + CDP-1,2-dioctadec-11-enoylglycerol | cytosol | 2.7.7.41 | WP_068964525.1 | -
rxn09114_c0: Phosphatidylglycerol synthase (n-C18:1) | CDP-1,2-dioctadec-11-enoylglycerol + Glycerol-3-phosphate <-> Phosphatidylglycerophosphate dioctadec-11-enoyl + CMP | cytosol | 2.7.8.5 | WP_068963835.1 | -
rxn09211_c0: Phosphatidylserine syntase (n-C18:1) | L-Serine + CDP-1,2-dioctadec-11-enoylglycerol -> phosphatidylserine dioctadec-11-enoyl + CMP + 2 H+ | cytosol | 2.7.8.8 | WP_068965884.1 | -
rxn09203_c0: Phosphatidylserine decarboxylase (n-C18:1) | 2 H+ + phosphatidylserine dioctadec-11-enoyl -> phosphatidylethanolamine dioctadec-11-enoyl + CO2 | cytosol | 4.1.1.65 | WP_068965289.1 or WP_068965859.1 | -
rxn08297_c0: diacylglycerol kinase (n-C16:0) | 1,2-Diacyl-sn-glycerol dihexadecanoyl + ATP -> 1,2-dihexadecanoyl-sn-glycerol 3-phosphate + ADP | cytosol | 2.7.1.107 | WP_068962848.1 | -
rxn08309_c0: CDP-diacylglycerol synthetase (n-C16:0) | CTP + 1,2-dihexadecanoyl-sn-glycerol 3-phosphate -> PPi + H+ + CDP-1,2-dihexadecanoylglycerol | cytosol | 2.7.7.41 | WP_068964525.1 | -
rxn09111_c0: Phosphatidylglycerol synthase (n-C16:0) | CDP-1,2-dihexadecanoylglycerol + Glycerol-3-phosphate <-> Phosphatidylglycerophosphate dihexadecanoyl + CMP | cytosol | 2.7.8.5 | WP_068963835.1 | -
rxn09208_c0: Phosphatidylserine syntase (n-C16:0) | L-Serine + CDP-1,2-dihexadecanoylglycerol -> CMP + 2 H+ + phosphatidylserine dihexadecanoyl | cytosol | 2.7.8.8 | WP_068965884.1 | -
rxn09200_c0: Phosphatidylserine decarboxylase (n-C16:0) | phosphatidylserine dihexadecanoyl + 2 H+ -> phosphatidylethanolamine dihexadecanoyl + CO2 | cytosol | 4.1.1.65 | WP_068965289.1 or WP_068965859.1 | -
rxn03406_c0: Undecaprenyl-diphospho-N-acetylmuramoyl-(N-acetylglucosamine)- | Undecaprenyl-diphospho-N-acetylmuramoyl-(N-acetylglucosamine)-L-alanyl-D-glutamyl-L-lysyl-D-alanyl-D-alanine + ATP + NH3 -> Undecaprenyl-diphospho-N-acetylmuramoyl-(N-acetylglucosamine)-L-alanyl-D-glutaminyl-L-lysyl-D-alanyl-D-alanine + ADP + Phosphate + H+ | cytosol | 6.3.1.2 | WP_068964647.1 | -
rxn09562_c0: guanylate kinase (GMP:dATP) | H+ + dATP + GMP <-> GDP + dADP | cytosol | - | WP_068964323.1 | -
rxn05365_c0: 6-methyl-3-hydroxy-octanoyl-ACP hydro-lyase | 6-methyl-3-hydroxy-octanoyl-ACP <-> 6-methyl-trans-oct-2-enoyl-ACP + H2O | cytosol | 4.2.1.0 | WP_068962619.1 | -
rxn01259_c0: Isomaltose 6-alpha-D-glucanohydrolase | Brachiose + H2O -> 2 D-Glucose | cytosol | 3.2.1.10 | WP_068964540.1 | -
rxn13784_c0: RNA transcription | -> RNA transcription | cytosol | - | (WP_068963100.1 or WP_068963101.1) and WP_068963585.1 and WP_242877785.1 and WP_068962801.1 and (WP_068963247.1 or WP_068963087.1) and (WP_068963100.1 or WP_068963101.1) and WP_068964518.1 | -
rxn10285_c0: isotetradecanoyl-UDP-glucosyltransferase (monoglucosyl) | 1,2-Diisotetradecanoyl-sn-glycerol + UDP-glucose <-> Monoglucosyl-1,2 diisotetradecanoylglycerol + UDP | cytosol | - | WP_068962660.1 or WP_068963690.1 or WP_068966568.1 | -
rxn10276_c0: isotetradecanoyl-UDP-glucosyltransferase (diglucosyl) | UDP-glucose + Monoglucosyl-1,2 diisotetradecanoylglycerol <-> Diglucosyl-1,2 diisotetradecanoylglycerol + UDP | cytosol | - | WP_068962660.1 or WP_068963690.1 or WP_068966568.1 | -
rxn08893_c0: murein D,D-carboxypeptidase (murein5p4p) (periplasm) | two linked disacharide pentapeptide and tetrapeptide murein units (uncrosslinked, middle of chain) + H2O <-> D-Alanine + two linked disacharide tetrapeptide murein units (uncrosslinked, middle of chain) | cytosol | 3.4.16.4 | WP_068965081.1 or WP_068962187.1 or WP_068965968.1 or WP_068966605.1 or WP_068964510.1 | -
rxn08890_c0: murein D,D-carboxypeptidase (murein5px4p) (periplasm) | two disacharide linked murein units, pentapeptide crosslinked tetrapeptide (A2pm->D-ala) (middle of chain) + H2O <-> D-Alanine + two disacharide linked murein units, tetrapeptide corsslinked tetrapeptide (A2pm->D-ala) (middle of chain) | cytosol | 3.4.16.4 | WP_068965081.1 or WP_068962187.1 or WP_068965968.1 or WP_068966605.1 or WP_068964510.1 | -
rxn10191_c0: D-alanine-poly(phosphoribitol) ligase | 45 ATP + 45 D-Alanine + Prenol-45n teichoic acid -> Prenol-45n teichoic acid-alanine substituted + 45 PPi + 45 AMP + 90 H+ | cytosol | 6.1.1.13 | - | -
rxn10318_c0: stearoyl-lipoteichoic acid synthesis (n=24), unlinked, D-alanine substituted | 24 ATP + 24 D-Alanine + Stearoyllipoteichoic acid (n=24), linked, unsubstituted -> 24 PPi + 24 AMP + 48 H+ + Stearoyllipoteichoic acid (n=24), linked, D-alanine substituted | cytosol | - | - | -
rxn08895_c0: murein D,D-endopeptidase (murein4px4p) (periplasm) | two disacharide linked murein units, tetrapeptide corsslinked tetrapeptide (A2pm->D-ala) (middle of chain) + H2O <-> two linked disacharide tetrapeptide murein units (uncrosslinked, middle of chain) | cytosol | - | WP_068965081.1 or WP_068962187.1 or WP_068965968.1 or WP_068966605.1 or WP_068964510.1 | -
rxn07980_c0: 3-hydroxyacyl-[acyl-carrier-protein] dehydratase (n-C18:1) | (R)-3-hydroxy-cis-vacc-11-enoyl-[acyl-carrier protein] <-> trans-3-cis-11-vacceoyl-[acyl-carrier protein] + H2O | cytosol | 4.2.1.61 | WP_068962619.1 | -
rxn01133_c0: Acetyl-CoA:maltose O-acetyltransferase | Acetyl-CoA + Maltose -> Acetyl-maltose + CoA | cytosol | 2.3.1.79 | WP_068964862.1 | -
rxn12643_c0: aminopeptidase | Ala-Leu + H2O -> L-Alanine + L-Leucine | cytosol | 3.4.13.18 | WP_068962602.1 or WP_068962602.1 or WP_068963089.1 or WP_068962879.1 or WP_068963423.1 | -
rxn10299_c0: myristoyl-lipoteichoic acid synthesis (n=24), linked, glucose substituted | Myristoyllipoteichoic acid (n=24), linked, unsubstituted + 24 UDP-glucose <-> Myristoyllipoteichoic acid (n=24), linked, glucose substituted + 24 UDP | cytosol | 2.4.1.52 | WP_068962620.1 | -
rxn05251_c0: FACOAL170(anteiso) | fa12 + ATP + CoA -> fa12coa + PPi + AMP | cytosol | 6.2.1.3 | WP_083236963.1 | -
rxn13782_c0: Protein biosynthesis | -> Protein biosynthesis | cytosol | - | WP_009617615.1 or WP_068965467.1 or WP_009617628.1 or (WP_068964746.1 and WP_068965417.1 and WP_068963609.1 and WP_068962824.1 and WP_034141199.1 and WP_068963107.1 and WP_068963102.1 and WP_068963096.1 and WP_068964909.1 and WP_068963092.1 and WP_068963093.1 and WP_009622360.1 and WP_009620268.1 and WP_014182804.1 and WP_009623167.1 and WP_068965323.1 and WP_009617546.1 and WP_009617527.1 and WP_068963453.1 and WP_009617591.1 and WP_083236817.1 and WP_068965322.1 and WP_040411748.1 and WP_009617600.1 and WP_176716337.1 and WP_009617530.1 and WP_068963097.1 and (WP_141694330.1 or WP_242877763.1) and WP_068965311.1 and WP_068962652.1 and WP_068963095.1 and WP_068966502.1 and WP_083236774.1 and WP_009619672.1 and WP_068964822.1 and WP_009617595.1 and WP_068966504.1 and WP_009617579.1 and WP_068963024.1 and WP_009617567.1 and WP_009620294.1 and WP_068964925.1 and WP_009617633.1 and WP_068963446.1 and WP_009617592.1 and WP_068964316.1 and WP_009622090.1 and WP_242833807.1 and WP_009620299.1 and WP_009617625.1 and WP_009617573.1 and WP_068962825.1 and WP_068965937.1 and WP_040411741.1 and WP_009619679.1 and WP_009617550.1 and WP_009617606.1 and WP_068965319.1 and WP_202798701.1 and WP_009617570.1 and WP_009617538.1 and WP_068963088.1 and WP_068963108.1 and WP_009619533.1 and WP_040412341.1 and WP_009617608.1 and WP_068965320.1 and WP_009617544.1 and WP_009617593.1 and (WP_068963592.1 or WP_068965997.1) and WP_009617590.1 and WP_068964908.1 and WP_068963094.1) or WP_009617621.1 | -
rxn10282_c0: stearoyl-UDP-glucosyltransferase (monoglucosyl) | 1,2-Diacyl-sn-glycerol dioctadecanoyl + UDP-glucose <-> Monoglucosyl-1,2 distearoylglycerol + UDP | cytosol | - | WP_068962660.1 or WP_068963690.1 or WP_068966568.1 | -
rxn10273_c0: stearoyl-UDP-glucosyltransferase (diglucosyl) | UDP-glucose + Monoglucosyl-1,2 distearoylglycerol <-> Diglucosyl-1,2 distearoylglycerol + UDP | cytosol | - | WP_068962660.1 or WP_068963690.1 or WP_068966568.1 | -